55583.0 (lanl/friendlyNets): Purine metabolism
Organism: Dehalobacter restrictus
55 reactions and 34 genes.
The model file names no subsystems; reactions are grouped by the subsystem or pathway that their identifiers have in BiGG, VMH, KEGG or MetaCyc, so a group may be only a fragment of its pathway.

- XTP + H2O → XMP + PPi + 2 H+ in the cytosol. XTP pyrophosphohydrolase (EC 3.6.1.-, 3.6.1.19, 3.6.1.66), encoded by WP_158208534.1.
- H2O + ATP + L-Glutamine + XMP → PPi + AMP + L-Glutamate + 3 H+ + GMP in the cytosol. Xanthosine-5'-phosphate:L-glutamine amido-ligase (AMP-forming) (EC 6.3.5.2), encoded by WP_181949427.1 or WP_181949427.1.
- GMP + H2O → Guanosine + Phosphate in the cytosol. Guanosine 5'-monophosphate phosphohydrolase (EC 3.1.3.5), encoded by WP_026071894.1 or WP_019226267.1 or WP_158208289.1 or WP_243140750.1.
- Phosphate + Guanosine ⇌ Guanine + Ribose 1-phosphate in the cytosol. guanosine:phosphate alpha-D-ribosyltransferase (EC 2.4.2.1, 2.4.2.15), encoded by WP_025205493.1.
- PRPP + Guanine → PPi + H+ + GMP in the cytosol. GMP:diphosphate 5-phospho-alpha-D-ribosyltransferase (EC 2.4.2.22, 2.4.2.7, 2.4.2.8), encoded by WP_068882919.1 or WP_158208341.1.
- ATP + H+ + GMP ⇌ ADP + GDP in the cytosol. ATP:GMP phosphotransferase (EC 2.7.4.8), encoded by WP_025206021.1.
- Phosphate + Deoxyguanosine ⇌ Guanine + deoxyribose-1-phosphate in the cytosol. Deoxyguanosine:orthophosphate ribosyltransferase (EC 2.4.2.1, 2.4.2.4), encoded by WP_025205493.1.
- Deoxyadenosine + Phosphate ⇌ Adenine + deoxyribose-1-phosphate in the cytosol. Deoxyadenosine:orthophosphate ribosyltransferase (EC 2.4.2.1), encoded by WP_025205493.1.
- Adenine + H2O + H+ → NH3 + HYXN in the cytosol. Adenine aminohydrolase (EC 3.5.4.2), encoded by WP_019225414.1.
- PRPP + HYXN → IMP + PPi + H+ in the cytosol. IMP:diphosphate phospho-D-ribosyltransferase (EC 2.4.2.8), encoded by WP_068882919.1 or WP_158208341.1.
- GTP + L-Aspartate + IMP → Phosphate + GDP + 2 H+ + Adenylosuccinate in the cytosol. IMP:L-aspartate ligase (GDP-forming) (EC 6.3.4.4), encoded by WP_019224918.1.
- Adenylosuccinate ⇌ Fumarate + AMP in the cytosol. N6-(1,2-dicarboxyethyl)AMP AMP-lyase (fumarate-forming) (EC 4.3.2.2), encoded by WP_158208187.1 or WP_158208187.1.
- SAICAR ⇌ H+ + Fumarate + AICAR in the cytosol. 1-(5'-Phosphoribosyl)-5-amino-4-(N-succinocarboxamide)-imidazole AMP-lyase (EC 4.3.2.2), encoded by WP_158208187.1.
- 10-Formyltetrahydrofolate + AICAR ⇌ Tetrahydrofolate + FAICAR in the cytosol. 10-Formyltetrahydrofolate:5'-phosphoribosyl-5-amino-4-imidazolecarboxamide formyltransferase (EC 2.1.2.3), encoded by WP_199269256.1.
- 10-Formyltetrahydrofolate + GAR ⇌ H+ + Tetrahydrofolate + N-Formyl-GAR in the cytosol. 10-Formyltetrahydrofolate:5'-phosphoribosylglycinamide formyltransferase (EC 2.1.2.2), encoded by WP_158208191.1.
- H2O + ATP + L-Glutamine + N-Formyl-GAR → ADP + Phosphate + L-Glutamate + H+ + 5'-Phosphoribosylformylglycinamidine in the cytosol. 5'-Phosphoribosylformylglycinamide:L-glutamine amido-ligase (ADP-forming) (EC 6.3.5.3), encoded by WP_248285409.1 and WP_248285409.1.
- 5'-Phosphoribosylformylglycinamidine + ATP → AIR + ADP + Phosphate + H+ in the cytosol. 2-(Formamido)-N1-(5-phosphoribosyl)acetamidine cyclo-ligase (ADP-forming) (EC 6.3.3.1), encoded by WP_158208190.1.
- H2O + IMP ⇌ FAICAR in the cytosol. IMP 1,2-hydrolase (decyclizing) (EC 2.1.2.3, 3.5.4.10), encoded by WP_199269256.1.
- H2O + IMP → Phosphate + Inosine in the cytosol. Inosine 5'-monophosphate phosphohydrolase (EC 3.1.3.5, 3.1.3.99), encoded by WP_026071894.1 or WP_019226267.1 or WP_158208289.1 or WP_243140750.1.
- Phosphate + Inosine ⇌ Ribose 1-phosphate + HYXN in the cytosol. inosine:phosphate alpha-D-ribosyltransferase (EC 2.4.2.1, 2.4.2.15), encoded by WP_025205493.1.
- Deoxyinosine + Phosphate ⇌ HYXN + deoxyribose-1-phosphate in the cytosol. Deoxyinosine:orthophosphate ribosyltransferase (EC 2.4.2.1, 2.4.2.4), encoded by WP_025205493.1.
- Phosphate + Adenosine ⇌ Adenine + Ribose 1-phosphate in the cytosol. Adenosine:phosphate alpha-D-ribosyltransferase (EC 2.4.2.1), encoded by WP_025205493.1.
- Phosphate + Xanthosine ⇌ XAN + Ribose 1-phosphate in the cytosol. Xanthosine:orthophosphate ribosyltransferase (EC 2.4.2.-, 2.4.2.1), encoded by WP_025205493.1.
- H2O + NAD + IMP ⇌ NADH + H+ + XMP in the cytosol. IMP:NAD+ oxidoreductase (EC 1.1.1.205), encoded by WP_019225419.1 or WP_019225752.1.
- H2O + XMP → Xanthosine + Phosphate in the cytosol. Xanthosine 5'-phosphate phosphohydrolase (EC 3.1.3.5), encoded by WP_026071894.1 or WP_019226267.1 or WP_158208289.1 or WP_243140750.1.
- Guanosine 3',5'-bis(diphosphate) + H2O → GDP + PPi in the cytosol. guanosine-3',5'-bis(diphosphate) 3'-diphosphohydrolase (EC 3.1.7.2), encoded by WP_158208251.1.
- ATP + AMP + H+ ⇌ 2 ADP in the cytosol. ATP:AMP phosphotransferase (EC 2.7.4.3), encoded by WP_019225215.1.
- GTP + trdrd → H2O + dGTP + trdox in the cytosol. 2'-Deoxyguanosine 5'-triphosphate:oxydized-thioredoxin 2'-oxidoreductase (EC 1.17.4.2), encoded by WP_158208498.1.
- dGTP + Pyruvate ⇌ dGDP + Phosphoenolpyruvate + H+ in the cytosol. dGTP:pyruvate 2-O-phosphotransferase (EC 2.7.1.40), encoded by WP_026071839.1.
- Pyruvate + dATP ⇌ Phosphoenolpyruvate + H+ + dADP in the cytosol. dATP:pyruvate 2-O-phosphotransferase (EC 2.7.1.40), encoded by WP_026071839.1.
- dAMP + ATP + H+ ⇌ ADP + dADP in the cytosol. ATP:dAMP phosphotransferase (EC 2.7.4.11, 2.7.4.3), encoded by WP_019225215.1.
- ATP + dADP ⇌ ADP + dATP in the cytosol. ATP:dADP phosphotransferase (EC 2.7.4.6), encoded by WP_019224814.1.
- ATP + H+ + dGMP ⇌ ADP + dGDP in the cytosol. ATP:(d)GMP phosphotransferase (EC 2.7.4.12, 2.7.4.8), encoded by WP_025206021.1.
- ATP + dGDP ⇌ ADP + dGTP in the cytosol. ATP:dGDP phosphotransferase (EC 2.7.4.6), encoded by WP_019224814.1.
- H2O + dGTP → PPi + 2 H+ + dGMP in the cytosol. 2'-Deoxyguanosine 5'-triphosphate diphosphohydrolase (EC 3.6.1.-, 3.6.1.19), encoded by WP_025204973.1.
- dGMP + H2O → Deoxyguanosine + Phosphate in the cytosol. 2'-Deoxyguanosine 5'-monophosphate phosphohydrolase (EC 3.1.3.5), encoded by WP_026071894.1 or WP_019226267.1 or WP_158208289.1 or WP_243140750.1.
- H2O + L-Glutamine + PRPP → 5-Phosphoribosylamine + PPi + L-Glutamate + H+ in the cytosol. 5-phosphoribosylamine:diphosphate phospho-alpha-D-ribosyltransferase (glutamate-amidating) (EC 2.4.2.14), encoded by WP_158208189.1.
- ATP + Glycine + 5-Phosphoribosylamine → ADP + Phosphate + H+ + GAR in the cytosol. 5-Phospho-D-ribosylamine:glycine ligase (ADP-forming) (EC 6.3.4.13), encoded by WP_158208193.1.
- ATP + GDP ⇌ ADP + GTP in the cytosol. ATP:GDP phosphotransferase (EC 2.7.4.6), encoded by WP_019224814.1.
- H2O + AMP → Adenosine + Phosphate in the cytosol. Adenosine 5'-monophosphate phosphohydrolase (EC 3.1.3.5), encoded by WP_026071894.1 or WP_019226267.1 or WP_158208289.1 or WP_243140750.1.
- 5-phosphoribosyl-5-carboxyaminoimidazole ⇌ 5'-Phosphoribosyl-4-carboxy-5-aminoimidazole in the cytosol. 5-carboxyamino-1-(5-phospho-D-ribosyl)imidazole carboxymutase (EC 5.4.99.18), encoded by WP_158208186.1.
- 5'-Phosphoribosyl-4-carboxy-5-aminoimidazole + ATP + L-Aspartate → SAICAR + ADP + Phosphate + H+ in the cytosol. 1-(5-Phosphoribosyl)-5-amino-4-carboxyimidazole:L-aspartate ligase (ADP-forming) (EC 6.3.2.6), encoded by WP_158208188.1.
- IDP + ATP ⇌ ADP + ITP in the cytosol. ATP:IDP phosphotransferase (EC 2.7.4.6), encoded by WP_019224814.1.
- ITP + H2O → PPi + 2 H+ + IMP in the cytosol. Inosine 5'-triphosphate pyrophosphohydrolase (EC 3.6.1.-, 3.6.1.19, 3.6.1.8), encoded by WP_158208534.1.
- ADPribose + H2O → AMP + 2 H+ + ribose-5-phosphate in the cytosol. ADPribose ribophosphohydrolase (EC 3.6.1.-, 3.6.1.13, 3.6.1.21), encoded by WP_025205492.1 or WP_019225182.1.
- Pyruvate + GTP → GDP + Phosphoenolpyruvate + H+ in the cytosol. GTP:pyruvate 2-O-phosphotransferase (EC 2.7.1.40), encoded by WP_026071839.1.
- ATP + GTP → Guanosine 5'-triphosphate,3'-diphosphate + AMP + 2 H+ in the cytosol. ATP:GTP 3'-diphosphotransferase (EC 2.7.6.5), encoded by WP_158208251.1.
- H2O + GTP → Phosphate + GDP + H+ in the cytosol. GTP phosphohydrolase (vesicle-releasing) (EC 3.6.1.15, 3.6.1.5, 3.6.5.1), encoded by WP_019226419.1 or WP_158208281.1.
- H2O + dAMP → Phosphate + Deoxyadenosine in the cytosol. 2'-Deoxyadenosine 5'-monophosphate phosphohydrolase (EC 3.1.3.5), encoded by WP_026071894.1 or WP_019226267.1 or WP_158208289.1 or WP_243140750.1.
- H2O + GTP → PPi + 2 H+ + GMP in the cytosol. GTP diphosphohydrolase (diphosphate-forming) (EC 3.6.1.19, 3.6.1.8), encoded by WP_025204973.1.
- GDP + trdrd → H2O + dGDP + trdox in the cytosol. 2'-Deoxyguanosine 5'-diphosphate:oxidized-thioredoxin 2'-oxidoreductase (EC 1.17.4.1), encoded by WP_019225961.1.
- H2O + ATP → PPi + AMP + 2 H+ in the cytosol. ATP diphosphohydrolase (diphosphate-forming) (EC 3.6.1.8), encoded by WP_025204973.1.
- dITP + H2O → dIMP + PPi + 2 H+ in the cytosol. 2'-Deoxyinosine-5'-triphosphate pyrophosphohydrolase (EC 3.6.1.-, 3.6.1.19), encoded by WP_158208534.1.
- ATP + trdrd → H2O + dATP + trdox in the cytosol. 2'-Deoxyadenosine 5'-triphosphate:oxydized-thioredoxin 2'-oxidoreductase (EC 1.17.4.2), encoded by WP_158208498.1.
- 5-Hydroxy-2-oxo-4-ureido-2,5-dihydro-1H-imidazole-5-carboxylate → (R)-Allantoin + CO2 in the cytosol. rxn04457, no gene assigned.